Fatty acid metabolism - Magnetococcus marinus
KEGG pathway mgm01212
Organism: Magnetococcus marinus (Prokaryotes > Bacteria > other Pseudomonadota > Magnetococcus)
Genes are placed on KEGG's reference pathway by orthology. The organism may not use every step.
Class: Pathway map

Fatty acid biosynthesis, elongation (module M00083, complete in this genome):
(1) Acetyl-[acyl-carrier protein] + Malonyl-[acyl-carrier protein] => Acetoacetyl-[acp]. Acetyl-[acyl-carrier protein] + Malonyl-[acyl-carrier protein] <=> Acetoacetyl-[acp] + CO2 + Acyl-carrier protein (R04355, EC 2.3.1.179). Catalysed by 3-oxoacyl-[acyl-carrier-protein] synthase II: Mmc1_1872.
(2) Acetoacetyl-[acp] => (3R)-3-Hydroxybutanoyl-[acyl-carrier protein]. (3R)-3-Hydroxybutanoyl-[acyl-carrier protein] + NADP+ <=> Acetoacetyl-[acp] + NADPH + H+ (R04533, EC 1.1.1.100). Catalysed by 3-oxoacyl-[acyl-carrier protein] reductase: Mmc1_1874.
(3) (3R)-3-Hydroxybutanoyl-[acyl-carrier protein] => But-2-enoyl-[acyl-carrier protein]. (3R)-3-Hydroxybutanoyl-[acyl-carrier protein] <=> But-2-enoyl-[acyl-carrier protein] + H2O (R04428, EC 4.2.1.59). Catalysed by 3-hydroxyacyl-[acyl-carrier-protein] dehydratase: Mmc1_1850.
(4) But-2-enoyl-[acyl-carrier protein] => Butyryl-[acp]. Butyryl-[acp] + NAD+ <=> But-2-enoyl-[acyl-carrier protein] + NADH + H+ (R04429, EC 1.3.1.9). Catalysed by enoyl-[acyl-carrier protein] reductase I: Mmc1_3620; enoyl-[acyl-carrier protein] reductase II: Mmc1_3574. Alternatively: Butyryl-[acp] + NADP+ <=> But-2-enoyl-[acyl-carrier protein] + NADPH + H+ (R04430, EC 1.3.1.10). Catalysed by enoyl-[acyl-carrier protein] reductase I: Mmc1_3620.
(5) Butyryl-[acp] + Malonyl-[acyl-carrier protein] => 3-Oxohexanoyl-[acp]. Butyryl-[acp] + Malonyl-[acyl-carrier protein] <=> 3-Oxohexanoyl-[acp] + CO2 + Acyl-carrier protein (R04952, EC 2.3.1.179). Catalysed by 3-oxoacyl-[acyl-carrier-protein] synthase II: Mmc1_1872.
(6) 3-Oxohexanoyl-[acp] => (3R)-3-Hydroxyhexanoyl-[acyl-carrier protein]. (3R)-3-Hydroxyhexanoyl-[acyl-carrier protein] + NADP+ <=> 3-Oxohexanoyl-[acp] + NADPH + H+ (R04953, EC 1.1.1.100). Catalysed by 3-oxoacyl-[acyl-carrier protein] reductase: Mmc1_1874.
(7) (3R)-3-Hydroxyhexanoyl-[acyl-carrier protein] => trans-Hex-2-enoyl-[acp]. (3R)-3-Hydroxyhexanoyl-[acyl-carrier protein] <=> trans-Hex-2-enoyl-[acp] + H2O (R04954, EC 4.2.1.59). Catalysed by 3-hydroxyacyl-[acyl-carrier-protein] dehydratase: Mmc1_1850.
(8) trans-Hex-2-enoyl-[acp] => Hexanoyl-[acp]. Hexanoyl-[acp] + NAD+ <=> trans-Hex-2-enoyl-[acp] + NADH + H+ (R04955, EC 1.3.1.9). Catalysed by enoyl-[acyl-carrier protein] reductase I: Mmc1_3620; enoyl-[acyl-carrier protein] reductase II: Mmc1_3574. Alternatively: Hexanoyl-[acp] + NADP+ <=> trans-Hex-2-enoyl-[acp] + NADPH + H+ (R04956, EC 1.3.1.10). Catalysed by enoyl-[acyl-carrier protein] reductase I: Mmc1_3620.
(9) Hexanoyl-[acp] + Malonyl-[acyl-carrier protein] => 3-Oxooctanoyl-[acp]. Hexanoyl-[acp] + Malonyl-[acyl-carrier protein] <=> 3-Oxooctanoyl-[acp] + CO2 + Acyl-carrier protein (R04957, EC 2.3.1.179). Catalysed by 3-oxoacyl-[acyl-carrier-protein] synthase II: Mmc1_1872.
(10) 3-Oxooctanoyl-[acp] => (3R)-3-Hydroxyoctanoyl-[acyl-carrier protein]. (3R)-3-Hydroxyoctanoyl-[acyl-carrier protein] + NADP+ <=> 3-Oxooctanoyl-[acp] + NADPH + H+ (R04536, EC 1.1.1.100). Catalysed by 3-oxoacyl-[acyl-carrier protein] reductase: Mmc1_1874.
(11) (3R)-3-Hydroxyoctanoyl-[acyl-carrier protein] => trans-Oct-2-enoyl-[acp]. (3R)-3-Hydroxyoctanoyl-[acyl-carrier protein] <=> trans-Oct-2-enoyl-[acp] + H2O (R04537, EC 4.2.1.59). Catalysed by 3-hydroxyacyl-[acyl-carrier-protein] dehydratase: Mmc1_1850.
(12) trans-Oct-2-enoyl-[acp] => Octanoyl-[acp]. Octanoyl-[acp] + NAD+ <=> trans-Oct-2-enoyl-[acp] + NADH + H+ (R04958, EC 1.3.1.9). Catalysed by enoyl-[acyl-carrier protein] reductase I: Mmc1_3620; enoyl-[acyl-carrier protein] reductase II: Mmc1_3574. Alternatively: Octanoyl-[acp] + NADP+ <=> trans-Oct-2-enoyl-[acp] + NADPH + H+ (R04959, EC 1.3.1.10). Catalysed by enoyl-[acyl-carrier protein] reductase I: Mmc1_3620.
(13) Octanoyl-[acp] + Malonyl-[acyl-carrier protein] => 3-Oxodecanoyl-[acp]. Octanoyl-[acp] + Malonyl-[acyl-carrier protein] <=> 3-Oxodecanoyl-[acp] + CO2 + Acyl-carrier protein (R04960, EC 2.3.1.179). Catalysed by 3-oxoacyl-[acyl-carrier-protein] synthase II: Mmc1_1872.
(14) 3-Oxodecanoyl-[acp] => (3R)-3-Hydroxydecanoyl-[acyl-carrier protein]. (3R)-3-Hydroxydecanoyl-[acyl-carrier protein] + NADP+ <=> 3-Oxodecanoyl-[acp] + NADPH (R04534, EC 1.1.1.100). Catalysed by 3-oxoacyl-[acyl-carrier protein] reductase: Mmc1_1874.
(15) (3R)-3-Hydroxydecanoyl-[acyl-carrier protein] => trans-Dec-2-enoyl-[acp]. (3R)-3-Hydroxydecanoyl-[acyl-carrier protein] <=> trans-Dec-2-enoyl-[acp] + H2O (R04535, EC 4.2.1.59). Catalysed by 3-hydroxyacyl-[acyl-carrier-protein] dehydratase: Mmc1_1850.
(16) trans-Dec-2-enoyl-[acp] => Decanoyl-[acp]. Decanoyl-[acp] + NAD+ <=> trans-Dec-2-enoyl-[acp] + NADH + H+ (R04961, EC 1.3.1.9). Catalysed by enoyl-[acyl-carrier protein] reductase I: Mmc1_3620; enoyl-[acyl-carrier protein] reductase II: Mmc1_3574. Alternatively: Decanoyl-[acp] + NADP+ <=> trans-Dec-2-enoyl-[acp] + NADPH + H+ (R04962, EC 1.3.1.10). Catalysed by enoyl-[acyl-carrier protein] reductase I: Mmc1_3620.
(17) Decanoyl-[acp] + Malonyl-[acyl-carrier protein] => 3-Oxododecanoyl-[acp]. Decanoyl-[acp] + Malonyl-[acyl-carrier protein] <=> 3-Oxododecanoyl-[acp] + CO2 + Acyl-carrier protein (R04963, EC 2.3.1.179). Catalysed by 3-oxoacyl-[acyl-carrier-protein] synthase II: Mmc1_1872.
(18) 3-Oxododecanoyl-[acp] => (3R)-3-Hydroxydodecanoyl-[acyl-carrier protein]. (3R)-3-Hydroxydodecanoyl-[acyl-carrier protein] + NADP+ <=> 3-Oxododecanoyl-[acp] + NADPH + H+ (R04964, EC 1.1.1.100). Catalysed by 3-oxoacyl-[acyl-carrier protein] reductase: Mmc1_1874.
(19) (3R)-3-Hydroxydodecanoyl-[acyl-carrier protein] => trans-Dodec-2-enoyl-[acp]. (3R)-3-Hydroxydodecanoyl-[acyl-carrier protein] <=> trans-Dodec-2-enoyl-[acp] + H2O (R04965, EC 4.2.1.59). Catalysed by 3-hydroxyacyl-[acyl-carrier-protein] dehydratase: Mmc1_1850.
(20) trans-Dodec-2-enoyl-[acp] => Dodecanoyl-[acyl-carrier protein]. Dodecanoyl-[acyl-carrier protein] + NAD+ <=> trans-Dodec-2-enoyl-[acp] + NADH + H+ (R04724, EC 1.3.1.9). Catalysed by enoyl-[acyl-carrier protein] reductase I: Mmc1_3620; enoyl-[acyl-carrier protein] reductase II: Mmc1_3574. Alternatively: Dodecanoyl-[acyl-carrier protein] + NADP+ <=> trans-Dodec-2-enoyl-[acp] + NADPH + H+ (R04725, EC 1.3.1.10). Catalysed by enoyl-[acyl-carrier protein] reductase I: Mmc1_3620.
(21) Dodecanoyl-[acyl-carrier protein] + Malonyl-[acyl-carrier protein] => 3-Oxotetradecanoyl-[acp]. Dodecanoyl-[acyl-carrier protein] + Malonyl-[acyl-carrier protein] <=> 3-Oxotetradecanoyl-[acp] + CO2 + Acyl-carrier protein (R04726, EC 2.3.1.179). Catalysed by 3-oxoacyl-[acyl-carrier-protein] synthase II: Mmc1_1872.
(22) 3-Oxotetradecanoyl-[acp] => (3R)-3-Hydroxytetradecanoyl-[acyl-carrier protein]. (3R)-3-Hydroxytetradecanoyl-[acyl-carrier protein] + NADP+ <=> 3-Oxotetradecanoyl-[acp] + NADPH + H+ (R04566, EC 1.1.1.100). Catalysed by 3-oxoacyl-[acyl-carrier protein] reductase: Mmc1_1874.
(23) (3R)-3-Hydroxytetradecanoyl-[acyl-carrier protein] => trans-Tetradec-2-enoyl-[acp]. (3R)-3-Hydroxytetradecanoyl-[acyl-carrier protein] <=> trans-Tetradec-2-enoyl-[acp] + H2O (R04568, EC 4.2.1.59). Catalysed by 3-hydroxyacyl-[acyl-carrier-protein] dehydratase: Mmc1_1850.
(24) trans-Tetradec-2-enoyl-[acp] => Tetradecanoyl-[acp]. Tetradecanoyl-[acp] + NAD+ <=> trans-Tetradec-2-enoyl-[acp] + NADH + H+ (R04966, EC 1.3.1.9). Catalysed by enoyl-[acyl-carrier protein] reductase I: Mmc1_3620; enoyl-[acyl-carrier protein] reductase II: Mmc1_3574. Alternatively: Tetradecanoyl-[acp] + NADP+ <=> trans-Tetradec-2-enoyl-[acp] + NADPH + H+ (R04967, EC 1.3.1.10). Catalysed by enoyl-[acyl-carrier protein] reductase I: Mmc1_3620.
(25) Tetradecanoyl-[acp] + Malonyl-[acyl-carrier protein] => 3-Oxohexadecanoyl-[acp]. Tetradecanoyl-[acp] + Malonyl-[acyl-carrier protein] <=> 3-Oxohexadecanoyl-[acp] + CO2 + Acyl-carrier protein (R04968, EC 2.3.1.179). Catalysed by 3-oxoacyl-[acyl-carrier-protein] synthase II: Mmc1_1872.
(26) 3-Oxohexadecanoyl-[acp] => (3R)-3-Hydroxypalmitoyl-[acyl-carrier protein]. (3R)-3-Hydroxypalmitoyl-[acyl-carrier protein] + NADP+ <=> 3-Oxohexadecanoyl-[acp] + NADPH + H+ (R04543, EC 1.1.1.100). Catalysed by 3-oxoacyl-[acyl-carrier protein] reductase: Mmc1_1874.
(27) (3R)-3-Hydroxypalmitoyl-[acyl-carrier protein] => trans-Hexadec-2-enoyl-[acp]. (3R)-3-Hydroxypalmitoyl-[acyl-carrier protein] <=> trans-Hexadec-2-enoyl-[acp] + H2O (R04544, EC 4.2.1.59). Catalysed by 3-hydroxyacyl-[acyl-carrier-protein] dehydratase: Mmc1_1850.
(28) trans-Hexadec-2-enoyl-[acp] => Hexadecanoyl-[acp]. Hexadecanoyl-[acp] + NAD+ <=> trans-Hexadec-2-enoyl-[acp] + NADH + H+ (R04969, EC 1.3.1.9). Catalysed by enoyl-[acyl-carrier protein] reductase I: Mmc1_3620; enoyl-[acyl-carrier protein] reductase II: Mmc1_3574. Alternatively: Hexadecanoyl-[acp] + NADP+ <=> trans-Hexadec-2-enoyl-[acp] + NADPH + H+ (R04970, EC 1.3.1.10). Catalysed by enoyl-[acyl-carrier protein] reductase I: Mmc1_3620.

Fatty acid biosynthesis, initiation (module M00082, complete in this genome):
(1) Acetyl-CoA => Malonyl-CoA. ATP + Acetyl-CoA + HCO3- <=> ADP + Orthophosphate + Malonyl-CoA (R00742, EC 6.4.1.2). Catalysed by acetyl-CoA carboxylase, biotin carboxylase subunit: Mmc1_0666; acetyl-CoA carboxylase carboxyl transferase subunit alpha: Mmc1_3222; acetyl-CoA carboxylase carboxyl transferase subunit beta: Mmc1_2330; acetyl-CoA carboxylase biotin carboxyl carrier protein: Mmc1_0667.
(2) Malonyl-CoA => Malonyl-[acyl-carrier protein]. Malonyl-CoA + Acyl-carrier protein <=> CoA + Malonyl-[acyl-carrier protein] (R01626, EC 2.3.1.39). Catalysed by [acyl-carrier-protein] S-malonyltransferase: Mmc1_1875.
(3) From the substrate of step 1: Acetyl-CoA => Acetyl-[acyl-carrier protein]. Reaction R01624. No gene is listed for this step.
(4) Acetyl-[acyl-carrier protein] + Malonyl-[acyl-carrier protein] => Acetoacetyl-[acp]. Reaction R04355 (Mmc1_1872), as in step 1 of module M00083.
  Alternative to steps 3-4: Acetyl-CoA + Malonyl-[acyl-carrier protein] => Acetoacetyl-[acp]. Acetyl-CoA + Malonyl-[acyl-carrier protein] <=> Acetoacetyl-[acp] + CoA + CO2 (R10707, EC 2.3.1.180). Catalysed by 3-oxoacyl-[acyl-carrier-protein] synthase III: Mmc1_1645.

beta-Oxidation (module M00087, partly present):
(1) Palmitoyl-CoA => trans-Hexadec-2-enoyl-CoA. Palmitoyl-CoA + FAD <=> trans-Hexadec-2-enoyl-CoA + FADH2 (R01279, EC 1.3.99.-). Catalysed by acyl-CoA dehydrogenase: Mmc1_3558.
(2) trans-Hexadec-2-enoyl-CoA <=> (S)-3-Hydroxyhexadecanoyl-CoA. (S)-3-Hydroxyhexadecanoyl-CoA <=> trans-Hexadec-2-enoyl-CoA + H2O (R04738, EC 4.2.1.17). Catalysed by 3-hydroxyacyl-CoA dehydrogenase / enoyl-CoA hydratase / 3-hydroxybutyryl-CoA epimerase: Mmc1_3556.
(3) (S)-3-Hydroxyhexadecanoyl-CoA <=> 3-Oxopalmitoyl-CoA. (S)-3-Hydroxyhexadecanoyl-CoA + NAD+ <=> 3-Oxopalmitoyl-CoA + NADH + H+ (R04737, EC 1.1.1.35). Catalysed by 3-hydroxyacyl-CoA dehydrogenase / enoyl-CoA hydratase / 3-hydroxybutyryl-CoA epimerase: Mmc1_3556.
(4) 3-Oxopalmitoyl-CoA <=> Tetradecanoyl-CoA + Acetyl-CoA. Reaction R03991. No gene is listed for this step.
(5) Tetradecanoyl-CoA => trans-Tetradec-2-enoyl-CoA. Tetradecanoyl-CoA + FAD <=> trans-Tetradec-2-enoyl-CoA + FADH2 (R03990, EC 1.3.99.-). Catalysed by acyl-CoA dehydrogenase: Mmc1_3558.
(6) trans-Tetradec-2-enoyl-CoA <=> (S)-3-Hydroxytetradecanoyl-CoA. (S)-3-Hydroxytetradecanoyl-CoA <=> trans-Tetradec-2-enoyl-CoA + H2O (R04740, EC 4.2.1.17). Catalysed by 3-hydroxyacyl-CoA dehydrogenase / enoyl-CoA hydratase / 3-hydroxybutyryl-CoA epimerase: Mmc1_3556.
(7) (S)-3-Hydroxytetradecanoyl-CoA <=> 3-Oxotetradecanoyl-CoA. (S)-3-Hydroxytetradecanoyl-CoA + NAD+ <=> 3-Oxotetradecanoyl-CoA + NADH (R04739, EC 1.1.1.35). Catalysed by 3-hydroxyacyl-CoA dehydrogenase / enoyl-CoA hydratase / 3-hydroxybutyryl-CoA epimerase: Mmc1_3556.
(8) 3-Oxotetradecanoyl-CoA <=> Lauroyl-CoA + Acetyl-CoA. Reaction R03858. No gene is listed for this step.
(9) Lauroyl-CoA => 2-trans-Dodecenoyl-CoA. Lauroyl-CoA + FAD <=> 2-trans-Dodecenoyl-CoA + FADH2 (R03857, EC 1.3.99.-). Catalysed by acyl-CoA dehydrogenase: Mmc1_3558.
(10) 2-trans-Dodecenoyl-CoA <=> (S)-3-Hydroxydodecanoyl-CoA. (S)-3-Hydroxydodecanoyl-CoA <=> 2-trans-Dodecenoyl-CoA + H2O (R04170, EC 4.2.1.17). Catalysed by 3-hydroxyacyl-CoA dehydrogenase / enoyl-CoA hydratase / 3-hydroxybutyryl-CoA epimerase: Mmc1_3556.
(11) (S)-3-Hydroxydodecanoyl-CoA <=> 3-Oxododecanoyl-CoA. (S)-3-Hydroxydodecanoyl-CoA + NAD+ <=> 3-Oxododecanoyl-CoA + NADH + H+ (R04741, EC 1.1.1.35). Catalysed by 3-hydroxyacyl-CoA dehydrogenase / enoyl-CoA hydratase / 3-hydroxybutyryl-CoA epimerase: Mmc1_3556.
(12) 3-Oxododecanoyl-CoA <=> Decanoyl-CoA + Acetyl-CoA. Reaction R04742. No gene is listed for this step.
(13) Decanoyl-CoA => trans-Dec-2-enoyl-CoA. Decanoyl-CoA + FAD <=> trans-Dec-2-enoyl-CoA + FADH2 (R04754, EC 1.3.99.-). Catalysed by acyl-CoA dehydrogenase: Mmc1_3558.
(14) trans-Dec-2-enoyl-CoA <=> (S)-Hydroxydecanoyl-CoA. (S)-Hydroxydecanoyl-CoA <=> trans-Dec-2-enoyl-CoA + H2O (R04744, EC 4.2.1.17). Catalysed by 3-hydroxyacyl-CoA dehydrogenase / enoyl-CoA hydratase / 3-hydroxybutyryl-CoA epimerase: Mmc1_3556.
(15) (S)-Hydroxydecanoyl-CoA <=> 3-Oxodecanoyl-CoA. Reaction R04743. No gene is listed for this step.
(16) 3-Oxodecanoyl-CoA <=> Octanoyl-CoA + Acetyl-CoA. Reaction R03778. No gene is listed for this step.
(17) Octanoyl-CoA => trans-Oct-2-enoyl-CoA. Octanoyl-CoA + FAD <=> trans-Oct-2-enoyl-CoA + FADH2 (R03777, EC 1.3.99.-). Catalysed by acyl-CoA dehydrogenase: Mmc1_3558.
(18) trans-Oct-2-enoyl-CoA <=> (S)-3-Hydroxyoctanoyl-CoA. (S)-3-Hydroxyoctanoyl-CoA <=> trans-Oct-2-enoyl-CoA + H2O (R04746, EC 4.2.1.17). Catalysed by 3-hydroxyacyl-CoA dehydrogenase / enoyl-CoA hydratase / 3-hydroxybutyryl-CoA epimerase: Mmc1_3556.
(19) (S)-3-Hydroxyoctanoyl-CoA <=> 3-Oxooctanoyl-CoA. (S)-3-Hydroxyoctanoyl-CoA + NAD+ <=> 3-Oxooctanoyl-CoA + NADH + H+ (R04745, EC 1.1.1.35). Catalysed by 3-hydroxyacyl-CoA dehydrogenase / enoyl-CoA hydratase / 3-hydroxybutyryl-CoA epimerase: Mmc1_3556.
(20) 3-Oxooctanoyl-CoA <=> Hexanoyl-CoA + Acetyl-CoA. Reaction R04747. No gene is listed for this step.
(21) Hexanoyl-CoA => trans-Hex-2-enoyl-CoA. Hexanoyl-CoA + FAD <=> trans-Hex-2-enoyl-CoA + FADH2 (R04751, EC 1.3.99.-). Catalysed by acyl-CoA dehydrogenase: Mmc1_3558.
(22) trans-Hex-2-enoyl-CoA <=> (S)-Hydroxyhexanoyl-CoA. (S)-Hydroxyhexanoyl-CoA <=> trans-Hex-2-enoyl-CoA + H2O (R04749, EC 4.2.1.17). Catalysed by 3-hydroxyacyl-CoA dehydrogenase / enoyl-CoA hydratase / 3-hydroxybutyryl-CoA epimerase: Mmc1_3556.
(23) (S)-Hydroxyhexanoyl-CoA <=> 3-Oxohexanoyl-CoA. (S)-Hydroxyhexanoyl-CoA + NAD+ <=> 3-Oxohexanoyl-CoA + NADH + H+ (R04748, EC 1.1.1.35). Catalysed by 3-hydroxyacyl-CoA dehydrogenase / enoyl-CoA hydratase / 3-hydroxybutyryl-CoA epimerase: Mmc1_3556.
(24) 3-Oxohexanoyl-CoA <=> Butanoyl-CoA + Acetyl-CoA. Acetyl-CoA + Butanoyl-CoA <=> CoA + 3-Oxohexanoyl-CoA (R01177, EC 2.3.1.9). Catalysed by acetyl-CoA C-acetyltransferase: Mmc1_1165, Mmc1_3557.
(25) Butanoyl-CoA <=> Crotonoyl-CoA. Butanoyl-CoA + FAD <=> FADH2 + Crotonoyl-CoA (R01175, EC 1.3.99.-). Catalysed by acyl-CoA dehydrogenase: Mmc1_3558.
(26) Crotonoyl-CoA <=> (S)-3-Hydroxybutanoyl-CoA. (S)-3-Hydroxybutanoyl-CoA <=> Crotonoyl-CoA + H2O (R03026, EC 4.2.1.17). Catalysed by 3-hydroxyacyl-CoA dehydrogenase / enoyl-CoA hydratase / 3-hydroxybutyryl-CoA epimerase: Mmc1_3556.
(27) (S)-3-Hydroxybutanoyl-CoA <=> Acetoacetyl-CoA. (S)-3-Hydroxybutanoyl-CoA + NAD+ <=> Acetoacetyl-CoA + NADH + H+ (R01975, EC 1.1.1.35). Catalysed by 3-hydroxyacyl-CoA dehydrogenase / enoyl-CoA hydratase / 3-hydroxybutyryl-CoA epimerase: Mmc1_3556.
(28) Acetoacetyl-CoA <=> Acetyl-CoA. 2 Acetyl-CoA <=> CoA + Acetoacetyl-CoA (R00238, EC 2.3.1.9). Catalysed by acetyl-CoA C-acetyltransferase: Mmc1_1165, Mmc1_3557.

Further reactions:
  Hexadecanoic acid => Palmitoyl-CoA. ATP + Hexadecanoic acid + CoA <=> AMP + Palmitoyl-CoA + Diphosphate (R01280, EC 6.2.1.3). Catalysed by long-chain-fatty-acid---CoA ligase: Mmc1_3555.
  Hexadecanoyl-[acp] => 3-Oxostearoyl-[acp]. Hexadecanoyl-[acp] + Malonyl-[acyl-carrier protein] <=> 3-Oxostearoyl-[acp] + Acyl-carrier protein + CO2 (R07762, EC 2.3.1.179). Catalysed by 3-oxoacyl-[acyl-carrier-protein] synthase II: Mmc1_1872.
  3-Oxostearoyl-[acp] => (3R)-3-Hydroxyoctadecanoyl-[acyl-carrier protein]. 3-Oxostearoyl-[acp] + NADPH + H+ <=> (3R)-3-Hydroxyoctadecanoyl-[acyl-carrier protein] + NADP+ (R07763, EC 1.1.1.100). Catalysed by 3-oxoacyl-[acyl-carrier protein] reductase: Mmc1_1874.
  (3R)-3-Hydroxyoctadecanoyl-[acyl-carrier protein] => (2E)-Octadecenoyl-[acp]. (3R)-3-Hydroxyoctadecanoyl-[acyl-carrier protein] <=> (2E)-Octadecenoyl-[acp] + H2O (R07764, EC 2.3.1.-, 4.2.1.-). Catalysed by 3-hydroxyacyl-[acyl-carrier-protein] dehydratase: Mmc1_1850.
  (2E)-Octadecenoyl-[acp] => Octadecanoyl-[acyl-carrier protein]. (2E)-Octadecenoyl-[acp] + NADH + H+ <=> Octadecanoyl-[acyl-carrier protein] + NAD+ (R07765, EC 1.3.1.9). Catalysed by enoyl-[acyl-carrier protein] reductase I: Mmc1_3620; enoyl-[acyl-carrier protein] reductase II: Mmc1_3574.

Modules complete in this genome:
  beta-Oxidation, acyl-CoA synthesis (M00086)
  Fatty acid biosynthesis, initiation (M00082)
  Fatty acid biosynthesis, elongation (M00083)
